AGORA2 Acinetobacter baumannii AB TG2030: Unassigned
Organism: Acinetobacter baumannii AB TG2030
5 reactions and 5 genes.

- ATP + H+ + Propionate => Propinol adenylate + Diphosphate in the cytosol. Propanoate:CoA ligase (AMP-forming) irreversible, encoded by B776_RS0112150.
- Propinol adenylate + CoA <=> AMP + H+ + Propanoyl-CoA in the cytosol. Propinol Adenylate:Coa Ligase (AMP-Forming) Ec:6.2.1.17 Ec:6.2.1.1, encoded by B776_RS0112150.
- ATP + D-glycerate => 3-Phospho-D-glycerate + ADP + H+ in the cytosol. ATP:(R)-Glycerate 3-Phosphotransferase Ec:2.7.1.31, encoded by B776_RS0104345 or B776_RS0113590.
- Isocitrate + NADP+ <=> oxalatosuccinate(3-) + H+ + NADPH in the cytosol. Isocitrate:NADP+ Oxidoreductase (Decarboxylating) Ec:1.1.1.42, encoded by B776_RS0102260 or B776_RS0102270.
- oxalatosuccinate(3-) + H+ => 2-Oxoglutarate + CO2 in the cytosol. Oxalosuccinate:NADP+ Oxidoreductase (Decarboxylating) Ec:1.1.1.42, encoded by B776_RS0102270 or B776_RS0102260.